EMBL GEMs Eggerthella lenta DSM 2243: Arginine and proline metabolism
Organism: Eggerthella lenta DSM 2243
26 reactions and 21 genes.
The model file names no subsystems; reactions are grouped by the subsystem or pathway that their identifiers have in BiGG, VMH, KEGG or MetaCyc, so a group may be only a fragment of its pathway.

reaction | equation | compartment | EC | gene rule | PMID
Acetylornithine deacetylase | N2-Acetyl-L-ornithine + H2O → Acetate + Ornithine | cytosol | 3.5.1.16 | WP_015760306.1 | -
Ornithine carbamoyltransferase | Carbamoyl phosphate + Ornithine ⇌ L-Citrulline + H+ + Phosphate | cytosol | 2.1.3.3 | argF [WP_009304188_1] or WP_009306022.1 or WP_015760085.1 or WP_015761369.1 | -
Argininosuccinate synthase | L-Aspartate + ATP + L-Citrulline → AMP + N(omega)-(L-Arginino)succinate + H+ + Diphosphate | cytosol | 6.3.4.5 | LUA64_RS03580 [WP_009608767_1] | -
Argininosuccinate lyase | N(omega)-(L-Arginino)succinate ⇌ L-Arginine + Fumarate | cytosol | 4.3.2.1 | WP_015761108.1 | -
Adenosylmethionine decarboxylase | S-Adenosyl-L-methionine + H+ → S-Adenosylmethioninamine + CO2 | cytosol | 4.1.1.50 | - | -
Spermidine synthase | S-Adenosylmethioninamine + Putrescine → 5-Methylthioadenosine + H+ + Spermidine | cytosol | 2.5.1.16 | - | -
5  methylthioadenosine phosphorylase | 5-Methylthioadenosine + Phosphate → Adenine + 5-Methylthio-5-deoxy-D-ribose 1-phosphate | cytosol | 2.4.2.28 | - | -
5-methylthioribose-1-phosphate isomerase | 5-Methylthio-5-deoxy-D-ribose 1-phosphate ⇌ 5-Methylthio-5-deoxy-D-ribulose 1-phosphate | cytosol | 5.3.1.23 | WP_009609115.1 | -
5-Methylthio-5-deoxy-D-ribulose 1-phosphate dehydratase | 5-Methylthio-5-deoxy-D-ribulose 1-phosphate → H2O + 2,3-diketo-5-methylthio-1-phosphopentane | cytosol | 4.2.1.109 | - | -
2,3-diketo-5-methylthio-1-phosphopentane degradation reaction | H2O + O2 + 2,3-diketo-5-methylthio-1-phosphopentane → Formate + 2 H+ + Phosphate + 2-keto-4-methylthiobutyrate | cytosol | - | - | -
2-keto-4-methylthiobutyrate transamination | L-Glutamate + 2-keto-4-methylthiobutyrate → 2-Oxoglutarate + L-Methionine | cytosol | 2.6.1.5, 2.6.1.57 | LUA64_RS10410 [WP_009306325_1] | -
4-aminobutyrate transaminase | 4-Aminobutanoate + 2-Oxoglutarate → L-Glutamate + Succinic semialdehyde | cytosol | 2.6.1.19 | WP_041691734.1 | -
N-acetylglutamate synthase | Acetyl-CoA + L-Glutamate → N-Acetyl-L-glutamate + Coenzyme A + H+ | cytosol | 2.3.1.1 | WP_012809463.1 or WP_015761110.1 | -
Acetylglutamate kinase | N-Acetyl-L-glutamate + ATP → N-Acetyl-L-glutamyl 5-phosphate + ADP | cytosol | 2.7.2.8 | argB [WP_009305043_1] | -
N-acetyl-g-glutamyl-phosphate reductase | N-Acetyl-L-glutamate 5-semialdehyde + Nicotinamide adenine dinucleotide phosphate + Phosphate ⇌ N-Acetyl-L-glutamyl 5-phosphate + H+ + Nicotinamide adenine dinucleotide phosphate - reduced | cytosol | 1.2.1.38 | WP_015761111.1 | -
Acetylornithine transaminase | N2-Acetyl-L-ornithine + 2-Oxoglutarate ⇌ N-Acetyl-L-glutamate 5-semialdehyde + L-Glutamate | cytosol | 2.6.1.11 | WP_015761109.1 | -
N-acetylornithine deacetylase | N-Acetyl-L-glutamate 5-semialdehyde + H2O → Acetate + L-Glutamate 5-semialdehyde | cytosol | - | WP_015760306.1 | -
L-glutamate 5-semialdehyde dehydratase (spontaneous) | L-Glutamate 5-semialdehyde → 1-Pyrroline-5-carboxylate + H+ + H2O | cytosol | - | none (spontaneous) | -
Pyrroline-5-carboxylate reductase | 1-Pyrroline-5-carboxylate + 2 H+ + Nicotinamide adenine dinucleotide phosphate - reduced → Nicotinamide adenine dinucleotide phosphate + L-Proline | cytosol | 1.5.1.2 | WP_015761060.1 | -
Pyrroline-5-carboxylate reductase(nadh) | 1-Pyrroline-5-carboxylate + 2 H+ + Nicotinamide adenine dinucleotide - reduced → Nicotinamide adenine dinucleotide + L-Proline | cytosol | 1.5.99.8 | WP_015761060.1 | -
Glutamate 5-kinase | ATP + L-Glutamate → ADP + L-Glutamate 5-phosphate | cytosol | 2.7.2.11 | proB [WP_009304122_1] | -
Glutamate-5-semialdehyde dehydrogenase | L-Glutamate 5-phosphate + H+ + Nicotinamide adenine dinucleotide phosphate - reduced → L-Glutamate 5-semialdehyde + Nicotinamide adenine dinucleotide phosphate + Phosphate | cytosol | 1.2.1.41 | LUA64_RS09695 [WP_009608781_1] | -
Glutamate 5 semialdehyde dehydrogenase | L-Glutamate 5-phosphate + H+ + Nicotinamide adenine dinucleotide - reduced → L-Glutamate 5-semialdehyde + Nicotinamide adenine dinucleotide + Phosphate | cytosol | 1.2.1.41 | LUA64_RS09695 [WP_009608781_1] | -
Putrescine Transaminase | 2-Oxoglutarate + Putrescine → 4-Aminobutanal + L-Glutamate | cytosol | 2.6.1.82 | - | -
Aminobutyraldehyde dehydrogenase | 4-Aminobutanal + H2O + Nicotinamide adenine dinucleotide → 4-Aminobutanoate + 2 H+ + Nicotinamide adenine dinucleotide - reduced | cytosol | 1.2.1.3 | WP_015761211.1 | -
Carbamoyl-phosphate synthase (glutamine-hydrolysing) | 2 ATP + L-Glutamine + H2O + Bicarbonate → 2 ADP + Carbamoyl phosphate + L-Glutamate + 2 H+ + Phosphate | cytosol | 6.3.5.5 | WP_015760704.1 or (WP_015760704.1 and WP_015760705.1) | -